KBase model GCF_000317975.2: Alternate Carbon Metabolism
Organism: Carnobacterium maltaromaticum LMA28
7 reactions and 19 genes.
The model file names no subsystems; reactions are grouped by the subsystem or pathway that their identifiers have in BiGG, VMH, KEGG or MetaCyc, so a group may be only a fragment of its pathway.

1. Acetyl-CoA:maltose O-acetyltransferase, EC 2.3.1.79
   Acetyl-CoA + Maltose => CoA + Acetyl-maltose  (cytosol)
   Genes: BN424_RS01255 and BN424_RS04245

2. D-Mannitol-1-phosphate:NAD+ 5-oxidoreductase, EC 1.1.1.17
   NAD + D-mannitol-1-phosphate <=> NADH + H+ + D-fructose-6-phosphate  (cytosol)
   Genes: BN424_RS08480

3. Arbutin 6-phosphate glucohydrolase, EC 3.2.1.86
   H2O + Arbutin-6P <=> D-glucose-6-phosphate + Quinol  (cytosol)
   Genes: BN424_RS14750 and BN424_RS01110 and BN424_RS00930 and BN424_RS15290 and BN424_RS02810 and BN424_RS02460 and BN424_RS04290 and BN424_RS11680 and BN424_RS14280 and BN424_RS15285 and BN424_RS10735 and BN424_RS04525 and BN424_RS03305 and BN424_RS16560 and BN424_RS00640

4. Maltodextrin glucosidase (maltoheptaose)
   H2O + Maltoheptaose <=> D-Glucose + Maltohexaose  (cytosol)
   Genes: BN424_RS11945

5. Maltodextrin glucosidase (maltopentaose)
   H2O + Maltopentaose <=> D-Glucose + Maltotetraose  (cytosol)
   Genes: BN424_RS11945

6. Maltodextrin glucosidase (maltohexaose)
   H2O + Maltohexaose <=> D-Glucose + Maltopentaose  (cytosol)
   Genes: BN424_RS11945

7. Maltodextrin glucosidase (maltotetraose)
   H2O + Maltotetraose <=> D-Glucose + Amylotriose  (cytosol)
   Genes: BN424_RS11945

Genes: BN424_RS11945, BN424_RS01255, BN424_RS04245, BN424_RS08480, BN424_RS14750, BN424_RS01110, BN424_RS00930, BN424_RS15290, BN424_RS02810, BN424_RS02460, BN424_RS04290, BN424_RS11680, BN424_RS14280, BN424_RS15285, BN424_RS10735, BN424_RS04525, BN424_RS03305, BN424_RS16560, BN424_RS00640